Transport, Inner Membrane in an organism or community that the file does not name (part 1 of 2)
Subsystem of E. coli iJR904 (bioasp/meneco-pp), a genome-scale metabolic model of an organism or community that the file does not name. It holds 224 reactions.
The model file names no subsystems; reactions are grouped by the subsystem or pathway that their identifiers have in BiGG, VMH, KEGG or MetaCyc, so a group may be only a fragment of its pathway.

1. 1,2 diacylglycerol transport via flipping (periplasm to cytoplasm, n-C12:0)
   1,2-Diacyl-sn-glycerol (didodecanoyl, n-C12:0) [periplasm] → 1,2-Diacyl-sn-glycerol (didodecanoyl, n-C12:0) [cytosol]

2. 1,2 diacylglycerol transport via flipping (periplasm to cytoplasm, n-C16:0)
   1,2-Diacyl-sn-glycerol (dihexadecanoyl, n-C16:0) [periplasm] → 1,2-Diacyl-sn-glycerol (dihexadecanoyl, n-C16:0) [cytosol]

3. 1,2 diacylglycerol transport via flipping (periplasm to cytoplasm, n-C16:1)
   1,2-Diacyl-sn-glycerol (dihexadec-9-enoyl, n-C16:1) [periplasm] → 1,2-Diacyl-sn-glycerol (dihexadec-9-enoyl, n-C16:1) [cytosol]

4. 1,2 diacylglycerol transport via flipping (periplasm to cytoplasm, n-C18:0)
   1,2-Diacyl-sn-glycerol (dioctadecanoyl, n-C18:0) [periplasm] → 1,2-Diacyl-sn-glycerol (dioctadecanoyl, n-C18:0) [cytosol]

5. (R)-Propane-1,2-diol facilitated transport (periplasm)
   (R)-Propane-1,2-diol [periplasm] ⇌ (R)-Propane-1,2-diol [cytosol]

6. (S)-Propane-1,2-diol facilitated transport (periplasm)
   (S)-Propane-1,2-diol [periplasm] ⇌ (S)-Propane-1,2-diol [cytosol]

7. 1,4-alpha-D-glucan transport via ABC system (periplasm)
   ATP C10H12N5O13P3 [cytosol] + H2O [cytosol] + 1,4-alpha-D-glucan [periplasm] → ADP C10H12N5O10P2 [cytosol] + H+ [cytosol] + Phosphate [cytosol] + 1,4-alpha-D-glucan [cytosol]

8. 2,3-diaminopropionate transport in via proton symport
   2,3-diaminopropionate [periplasm] + H+ [periplasm] → H+ [cytosol] + 2,3-diaminopropionate [cytosol]

9. 2-Acyl-sn-glycero-3-phosphatidate (n-C12:0) transporter via facilitated diffusion (periplasm)
   2-dodecanoyl-sn-glycerol 3-phosphate [periplasm] → 2-dodecanoyl-sn-glycerol 3-phosphate [cytosol]

10. 2-Acyl-sn-glycero-3-phosphatidate (n-C14:0) transporter via facilitated diffusion (periplasm)
   2-tetradecanoyl-sn-glycerol 3-phosphate [periplasm] → 2-tetradecanoyl-sn-glycerol 3-phosphate [cytosol]

11. 2-Acyl-sn-glycero-3-phosphatidate (n-C14:1) transporter via facilitated diffusion (periplasm)
   2-tetradec-7-enoyl-sn-glycerol 3-phosphate [periplasm] → 2-tetradec-7-enoyl-sn-glycerol 3-phosphate [cytosol]

12. 2-Acyl-sn-glycero-3-phosphatidate (n-C18:0) transporter via facilitated diffusion (periplasm)
   2-octadecanoyl-sn-glycerol 3-phosphate [periplasm] → 2-octadecanoyl-sn-glycerol 3-phosphate [cytosol]

13. 2-Acyl-sn-glycero-3-phosphatidate (n-C18:1) transporter via facilitated diffusion (periplasm)
   2-octadec-11-enoyl-sn-glycerol 3-phosphate [periplasm] → 2-octadec-11-enoyl-sn-glycerol 3-phosphate [cytosol]

14. 2-Acyl-sn-glycero-3-phosphoethanolamine (n-C12:0) transporter via facilitated diffusion (periplasm)
   2-Acyl-sn-glycero-3-phosphoethanolamine (n-C12:0) [periplasm] → 2-Acyl-sn-glycero-3-phosphoethanolamine (n-C12:0) [cytosol]

15. 2-Acyl-sn-glycero-3-phosphoethanolamine (n-C14:1) transporter via facilitated diffusion (periplasm)
   2-Acyl-sn-glycero-3-phosphoethanolamine (n-C14:1) [periplasm] → 2-Acyl-sn-glycero-3-phosphoethanolamine (n-C14:1) [cytosol]

16. 2-Acyl-sn-glycero-3-phosphoethanolamine (n-C16:1) transporter via facilitated diffusion (periplasm)
   2-Acyl-sn-glycero-3-phosphoethanolamine (n-C16:1) [periplasm] → 2-Acyl-sn-glycero-3-phosphoethanolamine (n-C16:1) [cytosol]

17. 2-Acyl-sn-glycero-3-phosphoethanolamine (n-C18:0) transporter via facilitated diffusion (periplasm)
   2-Acyl-sn-glycero-3-phosphoethanolamine (n-C18:0) [periplasm] → 2-Acyl-sn-glycero-3-phosphoethanolamine (n-C18:0) [cytosol]

18. 2-Acyl-sn-glycero-3-phosphoethanolamine (n-C18:1) transporter via facilitated diffusion (periplasm)
   2-Acyl-sn-glycero-3-phosphoethanolamine (n-C18:1) [periplasm] → 2-Acyl-sn-glycero-3-phosphoethanolamine (n-C18:1) [cytosol]

19. 2-Acyl-sn-glycero-3-phosphoglycerol (n-C14:1) transporter via facilitated diffusion (periplasm)
   2-Acyl-sn-glycero-3-phosphoglycerol (n-C14:1) [periplasm] → 2-Acyl-sn-glycero-3-phosphoglycerol (n-C14:1) [cytosol]

20. 2-Acyl-sn-glycero-3-phosphoglycerol (n-C16:0) transporter via facilitated diffusion (periplasm)
   2-Acyl-sn-glycero-3-phosphoglycerol (n-C16:0) [periplasm] → 2-Acyl-sn-glycero-3-phosphoglycerol (n-C16:0) [cytosol]

21. 2-Acyl-sn-glycero-3-phosphoglycerol (n-C16:1) transporter via facilitated diffusion (periplasm)
   2-Acyl-sn-glycero-3-phosphoglycerol (n-C16:1) [periplasm] → 2-Acyl-sn-glycero-3-phosphoglycerol (n-C16:1) [cytosol]

22. 2-Acyl-sn-glycero-3-phosphoglycerol (n-C18:0) transporter via facilitated diffusion (periplasm)
   2-Acyl-sn-glycero-3-phosphoglycerol (n-C18:0) [periplasm] → 2-Acyl-sn-glycero-3-phosphoglycerol (n-C18:0) [cytosol]

23. 2-Acyl-sn-glycero-3-phosphoglycerol (n-C18:1) transporter via facilitated diffusion (periplasm)
   2-Acyl-sn-glycero-3-phosphoglycerol (n-C18:1) [periplasm] → 2-Acyl-sn-glycero-3-phosphoglycerol (n-C18:1) [cytosol]

24. 5-Dehydro-D-gluconate transport via proton symport, reversible (periplasm)
   5-Dehydro-D-gluconate [periplasm] + H+ [periplasm] ⇌ 5-Dehydro-D-gluconate [cytosol] + H+ [cytosol]

25. 5-Methylthio-D-ribose transport via proton symport (periplasm)
   5-Methylthio-D-ribose [cytosol] + H+ [cytosol] → 5-Methylthio-D-ribose [periplasm] + H+ [periplasm]

26. Acetoacetate transport via proton symport  (periplasm)
   Acetoacetate [periplasm] + H+ [periplasm] ⇌ H+ [cytosol] + Acetoacetate [cytosol]

27. Acetaldehyde reversible transport (periplasm)
   Acetaldehyde [periplasm] ⇌ Acetaldehyde [cytosol]

28. N-Acetyl-D-glucosamine transport via PEP:Pyr PTS  (periplasm)
   Phosphoenolpyruvate [cytosol] + N-Acetyl-D-glucosamine [periplasm] → Pyruvate [cytosol] + N-Acetyl-D-glucosamine 6-phosphate [cytosol]

29. N-acetyl-D-mannosamine transport via PTS  (periplasm)
   Phosphoenolpyruvate [cytosol] + N-Acetyl-D-mannosamine [periplasm] → Pyruvate [cytosol] + N-Acetyl-D-mannosamine 6-phosphate [cytosol]

30. N-acetylmuramate transport via PEP:Pyr PTS (periplasm)
   Phosphoenolpyruvate [cytosol] + N-Acetylmuramate [periplasm] → Pyruvate [cytosol] + N-acetylmuramate 6-phosphate [cytosol]

31. Na+/Acetate symport (periplasm)
   Acetate [periplasm] + Sodium [periplasm] → Acetate [cytosol] + Sodium [cytosol]

32. Adenosine transport in via proton symport (periplasm)
   Adenosine [periplasm] + H+ [periplasm] → H+ [cytosol] + Adenosine [cytosol]

33. Adenosylcobalamin transport via ABC system (periplasm)
   ATP C10H12N5O13P3 [cytosol] + H2O [cytosol] + Adenosylcobalamin [periplasm] → ADP C10H12N5O10P2 [cytosol] + H+ [cytosol] + Adenosylcobalamin [cytosol] + Phosphate [cytosol]

34. 2-oxoglutarate reversible transport via symport (periplasm)
   2-Oxoglutarate [periplasm] + H+ [periplasm] ⇌ H+ [cytosol] + 2-Oxoglutarate [cytosol]

35. D-alanyl-D-alanine (DalaDala) transport via ABC system (periplasm)
   ATP C10H12N5O13P3 [cytosol] + H2O [cytosol] + D-Alanyl-D-alanine [periplasm] → ADP C10H12N5O10P2 [cytosol] + H+ [cytosol] + D-Alanyl-D-alanine [cytosol] + Phosphate [cytosol]

36. L-alanine transport via ABC system (periplasm)
   ATP C10H12N5O13P3 [cytosol] + H2O [cytosol] + ala-L [periplasm] → ADP C10H12N5O10P2 [cytosol] + H+ [cytosol] + ala-L [cytosol] + Phosphate [cytosol]

37. Allantoin transport in via proton symport (periplasm)
   Allantoin [periplasm] + H+ [periplasm] ⇌ H+ [cytosol] + Allantoin [cytosol]

38. D-allose transport via ABC system (periplasm)
   ATP C10H12N5O13P3 [cytosol] + H2O [cytosol] + all-D [periplasm] → ADP C10H12N5O10P2 [cytosol] + H+ [cytosol] + all-D [cytosol] + Phosphate [cytosol]

39. Arbutin transport via PEP:Pyr PTS (periplasm)
   Phosphoenolpyruvate [cytosol] + Arbutin C12H16O7 [periplasm] → Pyruvate [cytosol] + Arbutin 6-phosphate [cytosol]

40. L-arabinose transport via ABC system (periplasm), EC 3.6.3.17
   ATP C10H12N5O13P3 [cytosol] + H2O [cytosol] + arab-L [periplasm] → ADP C10H12N5O10P2 [cytosol] + H+ [cytosol] + Phosphate [cytosol] + arab-L [cytosol]

41. L-arabinose transport via proton symport (periplasm)
   arab-L [periplasm] + H+ [periplasm] ⇌ H+ [cytosol] + arab-L [cytosol]

42. Arginine/agmatine antiport (periplasm)
   Agmatine [cytosol] + arg-L [periplasm] ⇌ Agmatine [periplasm] + arg-L [cytosol]

43. Arginine/ornithine antiporter (periplasm)
   Ornithine [cytosol] + arg-L [periplasm] ⇌ Ornithine [periplasm] + arg-L [cytosol]

44. Ornithine transport via ABC system (periplasm), EC 3.6.3.21
   ATP C10H12N5O13P3 [cytosol] + H2O [cytosol] + Ornithine [periplasm] → ADP C10H12N5O10P2 [cytosol] + H+ [cytosol] + Phosphate [cytosol] + Ornithine [cytosol]

45. Putrescine/ornithine antiporter (periplasm)
   Ornithine [cytosol] + Putrescine [periplasm] ⇌ Putrescine [cytosol] + Ornithine [periplasm]

46. L-ascorbate transport via PEP:Pyr PTS (periplasm)
   Phosphoenolpyruvate [cytosol] + ascb-L [periplasm] → Pyruvate [cytosol] + L-ascorbate-6-phosphate [cytosol]

47. L-asparagine transport via ABC system (periplasm)
   ATP C10H12N5O13P3 [cytosol] + H2O [cytosol] + asn-L [periplasm] → ADP C10H12N5O10P2 [cytosol] + H+ [cytosol] + Phosphate [cytosol] + asn-L [cytosol]

48. L-asparagine reversible transport via proton symport (periplasm)
   asn-L [periplasm] + H+ [periplasm] ⇌ H+ [cytosol] + asn-L [cytosol]

49. Arsenite efflux via ATP hydrolysis (periplasm), EC 3.6.3.16
   Arsenite [cytosol] + ATP C10H12N5O13P3 [cytosol] + H2O [cytosol] → ADP C10H12N5O10P2 [cytosol] + H+ [cytosol] + Arsenite [periplasm] + Phosphate [cytosol]

50. L-asparate transport via proton symport (3 H) (periplasm)
   asp-L [periplasm] + 3 H+ [periplasm] → 3 H+ [cytosol] + asp-L [cytosol]

51. Succinate:aspartate antiporter (periplasm)
   Succinate [cytosol] + asp-L [periplasm] ⇌ asp-L [cytosol] + Succinate [periplasm]

52. Succintate transport via proton symport (3 H) (periplasm)
   3 H+ [periplasm] + Succinate [periplasm] → Succinate [cytosol] + 3 H+ [cytosol]

53. L-aspartate transport in via proton symport (periplasm)
   asp-L [periplasm] + H+ [periplasm] → H+ [cytosol] + asp-L [cytosol]

54. Biotin transport via proton symport (periplasm)
   Biotin [periplasm] + H+ [periplasm] → H+ [cytosol] + Biotin [cytosol]

55. Butyrate transport via proton symport, reversible (periplasm)
   Butyrate (n-C4:0) [periplasm] + H+ [periplasm] ⇌ Butyrate (n-C4:0) [cytosol] + H+ [cytosol]

56. Cobinamide transport via ABC system (uptake, periplasm), EC 3.6.3.33
   ATP C10H12N5O13P3 [cytosol] + H2O [cytosol] + Cobinamide [periplasm] → ADP C10H12N5O10P2 [cytosol] + H+ [cytosol] + Cobinamide [cytosol] + Phosphate [cytosol]

57. Cob(1)alamin transport via ABC system (periplasm), EC 3.6.3.33
   ATP C10H12N5O13P3 [cytosol] + H2O [cytosol] + Cob(I)alamin [periplasm] → ADP C10H12N5O10P2 [cytosol] + H+ [cytosol] + Cob(I)alamin [cytosol] + Phosphate [cytosol]

58. L-Cysteinylglycine (Cys-Gly) transport via ABC system (periplasm)
   ATP C10H12N5O13P3 [cytosol] + H2O [cytosol] + Cys Gly C5H10N2O3S [periplasm] → ADP C10H12N5O10P2 [cytosol] + H+ [cytosol] + Cys Gly C5H10N2O3S [cytosol] + Phosphate [cytosol]

59. Choline transport via ABC system (periplasm)
   ATP C10H12N5O13P3 [cytosol] + H2O [cytosol] + Choline C5H14NO [periplasm] → Choline C5H14NO [cytosol] + ADP C10H12N5O10P2 [cytosol] + H+ [cytosol] + Phosphate [cytosol]

60. Choline transport via proton symport (periplasm)
   Choline C5H14NO [periplasm] + H+ [periplasm] → Choline C5H14NO [cytosol] + H+ [cytosol]

61. Chitobiose transport via PEP:Pyr PTS (periplasm)
   Phosphoenolpyruvate [cytosol] + N,N'-diacetylchitobiose [periplasm] → Pyruvate [cytosol] + Diacetylchitobiose-6-phosphate [cytosol]

62. Citrate transport out via proton antiport (periplasm)
   Citrate [cytosol] + H+ [periplasm] → Citrate [periplasm] + H+ [cytosol]

63. CO2 transporter via diffusion (periplasm)
   CO2 [periplasm] ⇌ CO2 [cytosol]

64. Coprogen transport via ABC system (periplasm)
   ATP C10H12N5O13P3 [cytosol] + H2O [cytosol] + Coprogen [periplasm] → ADP C10H12N5O10P2 [cytosol] + H+ [cytosol] + Phosphate [cytosol] + Coprogen [cytosol]

65. Carnitine/butyrobetaine antiporter (periplasm)
   Gamma-butyrobetaine [cytosol] + L-Carnitine [periplasm] → Gamma-butyrobetaine [periplasm] + L-Carnitine [cytosol]

66. Cytosine transport in via proton symport (periplasm)
   Cytosine [periplasm] + H+ [periplasm] → H+ [cytosol] + Cytosine [cytosol]

67. Crotonobetaine transport via ABC system (periplasm)
   ATP C10H12N5O13P3 [cytosol] + H2O [cytosol] + Crotonobetaine [periplasm] → ADP C10H12N5O10P2 [cytosol] + H+ [cytosol] + Crotonobetaine [cytosol] + Phosphate [cytosol]

68. Cronobetaine outward transport (H+ antiport)
   Crotonobetaine [periplasm] + H+ [periplasm] ⇌ H+ [cytosol] + Crotonobetaine [cytosol]

69. Cyanate transport via proton symport (periplasm)
   Cyanate [periplasm] + H+ [periplasm] → H+ [cytosol] + Cyanate [cytosol]

70. L-cysteine export via ABC system (cytoplasm to periplasm), EC 3.6.3.21
   ATP C10H12N5O13P3 [cytosol] + cys-L [cytosol] + H2O [cytosol] → ADP C10H12N5O10P2 [cytosol] + cys-L [periplasm] + H+ [cytosol] + Phosphate [cytosol]

71. L-cysteine export via facilitated transport
   cys-L [cytosol] → cys-L [periplasm]

72. Cytidine transport in via proton symport (periplasm)
   Cytidine [periplasm] + H+ [periplasm] → H+ [cytosol] + Cytidine [cytosol]

73. Deoxyadenosine transport in via proton symport (periplasm)
   dad-2 [periplasm] + H+ [periplasm] → H+ [cytosol] + dad-2 [cytosol]

74. M-diaminopimelic acid ABC transport (periplasm)
   ATP C10H12N5O13P3 [cytosol] + H2O [cytosol] + Meso-2,6-Diaminoheptanedioate [periplasm] → ADP C10H12N5O10P2 [cytosol] + H+ [cytosol] + Phosphate [cytosol] + Meso-2,6-Diaminoheptanedioate [cytosol]

75. 2-dehydro-3-deoxy-D-gluconate transport via proton symport, reversible (periplasm)
   2-Dehydro-3-deoxy-D-gluconate [periplasm] + H+ [periplasm] ⇌ H+ [cytosol] + 2-Dehydro-3-deoxy-D-gluconate [cytosol]

76. Deoxyguanosine transport in via proton symport (periplasm)
   Deoxyguanosine [periplasm] + H+ [periplasm] → H+ [cytosol] + Deoxyguanosine [cytosol]

77. Dihydroxyacetone transport via facilitated diffusion (periplasm)
   Dihydroxyacetone [periplasm] ⇌ Dihydroxyacetone [cytosol]

78. Deoxyinosine transport in via proton symport (periplasm)
   Deoxyinosine [periplasm] + H+ [periplasm] → H+ [cytosol] + Deoxyinosine [cytosol]

79. Dimethyl sulfoxide transport via diffusion (periplasm)
   Dimethyl sulfoxide [periplasm] ⇌ Dimethyl sulfoxide [cytosol]

80. D-serine transport in via proton symport (periplasm)
   H+ [periplasm] + ser-D [periplasm] → H+ [cytosol] + ser-D [cytosol]

81. Deoxyuridine transport in via proton symport (periplasm)
   Deoxyuridine [periplasm] + H+ [periplasm] → H+ [cytosol] + Deoxyuridine [cytosol]

82. Ethanesulfonate transport via ABC system (periplasm)
   ATP C10H12N5O13P3 [cytosol] + H2O [cytosol] + Ethanesulfonate [periplasm] → ADP C10H12N5O10P2 [cytosol] + H+ [cytosol] + Ethanesulfonate [cytosol] + Phosphate [cytosol]

83. Ethanol reversible transport via diffusion (periplasm)
   Ethanol [periplasm] ⇌ Ethanol [cytosol]

84. Fructose-6-phosphate transport via phosphate antiport (periplasm)
   2 Phosphate [cytosol] + D-Fructose 6-phosphate [periplasm] → 2 Phosphate [periplasm] + D-Fructose 6-phosphate [cytosol]

85. Formaldehyde transport via diffusion (periplasm)
   Formaldehyde [periplasm] ⇌ Formaldehyde [cytosol]

86. Enterochelin transport (secretion)
   Enterochelin [cytosol] + H+ [periplasm] → H+ [cytosol] + Enterochelin [periplasm]

87. Fructoselysine transport via proton symport (periplasm)
   Fructoselysine [periplasm] + H+ [periplasm] → H+ [cytosol] + Fructoselysine [cytosol]

88. L-fucose transport via proton symport (periplasm)
   fuc-L [periplasm] + H+ [periplasm] ⇌ H+ [cytosol] + fuc-L [cytosol]

89. Fumarate transport via proton symport (2 H) (periplasm)
   Fumarate [periplasm] + 2 H+ [periplasm] → 2 H+ [cytosol] + Fumarate [cytosol]

90. Sn-glycerol-3-phosphocholine transport via ABC system (periplasm)
   ATP C10H12N5O13P3 [cytosol] + H2O [cytosol] + Sn-Glycero-3-phosphocholine [periplasm] → Sn-Glycero-3-phosphocholine [cytosol] + ADP C10H12N5O10P2 [cytosol] + H+ [cytosol] + Phosphate [cytosol]

91. Sn-glycerol-3-phosphoethanolamine transport via ABC system (periplasm)
   ATP C10H12N5O13P3 [cytosol] + H2O [cytosol] + Sn-Glycero-3-phosphoethanolamine [periplasm] → Sn-Glycero-3-phosphoethanolamine [cytosol] + ADP C10H12N5O10P2 [cytosol] + H+ [cytosol] + Phosphate [cytosol]

92. Sn-glycerol-3-phosphoethanolamine transport via ABC system (periplasm)
   ATP C10H12N5O13P3 [cytosol] + H2O [cytosol] + Sn-Glycero-3-phospho-1-inositol [periplasm] → Sn-Glycero-3-phospho-1-inositol [cytosol] + ADP C10H12N5O10P2 [cytosol] + H+ [cytosol] + Phosphate [cytosol]

93. L-galactonate transport via proton symport (periplasm)
   galctn-L [periplasm] + H+ [periplasm] → H+ [cytosol] + galctn-L [cytosol]

94. D-galactonate transport via proton symport (periplasm)
   galctn-D [periplasm] + H+ [periplasm] → galctn-D [cytosol] + H+ [cytosol]

95. D-galactarte transport via proton symport, reversible (periplasm)
   galct-D [periplasm] + H+ [periplasm] ⇌ H+ [cytosol] + galct-D [cytosol]

96. Galactitol transport via PEP:Pyr PTS (periplasm)
   Phosphoenolpyruvate [cytosol] + Galactitol [periplasm] → Pyruvate [cytosol] + Galactitol 1-phosphate [cytosol]

97. D-galacturonate transport via proton symport, reversible (periplasm)
   D-Galacturonate [periplasm] + H+ [periplasm] ⇌ D-Galacturonate [cytosol] + H+ [cytosol]

98. D-galactose transport in via proton symport (periplasm)
   D-Galactose [periplasm] + H+ [periplasm] → H+ [cytosol] + D-Galactose [cytosol]

99. D-glucosamine transport via PEP:Pyr PTS (periplasm)
   Phosphoenolpyruvate [cytosol] + D-Glucosamine [periplasm] → Pyruvate [cytosol] + D-Glucosamine 6-phosphate [cytosol]

100. D-gluconate transport via proton symport, reversible (periplasm)
   D-Gluconate [periplasm] + H+ [periplasm] ⇌ H+ [cytosol] + D-Gluconate [cytosol]

101. D-glucuronate transport via proton symport, reversible (periplasm)
   D-Glucuronate [periplasm] + H+ [periplasm] ⇌ H+ [cytosol] + D-Glucuronate [cytosol]

102. D-glucose transport via PEP:Pyr PTS (periplasm)
   Phosphoenolpyruvate [cytosol] + glc-D [periplasm] → Pyruvate [cytosol] + D-Glucose 6-phosphate [cytosol]

103. D-glucose transport in via proton symport (periplasm)
   glc-D [periplasm] + H+ [periplasm] → H+ [cytosol] + glc-D [cytosol]

104. 4-aminobutyrate/glutamate antiport (periplasm)
   4-Aminobutanoate [cytosol] + glu-L [periplasm] ⇌ glu-L [cytosol] + 4-Aminobutanoate [periplasm]

105. L-glutamate transport via proton symport, reversible (periplasm)
   glu-L [periplasm] + H+ [periplasm] ⇌ H+ [cytosol] + glu-L [cytosol]

106. L-glutamate transport via ABC system (periplasm), EC 3.6.3.21
   ATP C10H12N5O13P3 [cytosol] + H2O [cytosol] + glu-L [periplasm] → ADP C10H12N5O10P2 [cytosol] + H+ [cytosol] + glu-L [cytosol] + Phosphate [cytosol]

107. Na+/glutamate symport (periplasm)
   glu-L [periplasm] + Sodium [periplasm] → glu-L [cytosol] + Sodium [cytosol]

108. Sn-Glycerol 2-phosphate transport via ABC system (periplasm)
   ATP C10H12N5O13P3 [cytosol] + H2O [cytosol] + Glycerol 2-phosphate [periplasm] → ADP C10H12N5O10P2 [cytosol] + H+ [cytosol] + Glycerol 2-phosphate [cytosol] + Phosphate [cytosol]

109. Glycerol-3-phosphate : phosphate antiporter (periplasm)
   Phosphate [cytosol] + Glycerol 3-phosphate [periplasm] → Phosphate [periplasm] + Glycerol 3-phosphate [cytosol]

110. D-glycerate transport via proton symport, reversible (periplasm)
   (R)-Glycerate [periplasm] + H+ [periplasm] ⇌ H+ [cytosol] + (R)-Glycerate [cytosol]

111. Glycolate transport via proton symport, reversible (periplasm)
   Glycolate C2H3O3 [periplasm] + H+ [periplasm] ⇌ H+ [cytosol] + Glycolate C2H3O3 [cytosol]

112. Glycolate transport via sodium symport (periplasm)
   Glycolate C2H3O3 [periplasm] + Sodium [periplasm] → Sodium [cytosol] + Glycolate C2H3O3 [cytosol]

113. Glycerol transport via channel (periplasm)
   Glycerol [cytosol] ⇌ Glycerol [periplasm]

114. Glycine transport in via proton symport (periplasm)
   Glycine [periplasm] + H+ [periplasm] → H+ [cytosol] + Glycine [cytosol]

115. Guanosine transport in via proton symport (periplasm)
   Guanosine [periplasm] + H+ [periplasm] → H+ [cytosol] + Guanosine [cytosol]

116. Guanine transport in via proton symport (periplasm)
   Guanine [periplasm] + H+ [periplasm] → H+ [cytosol] + Guanine [cytosol]

117. H2O transport via diffusion (periplasm)
   H2O [periplasm] ⇌ H2O [cytosol]

118. H2s transport (periplasm)
   Hydrogen sulfide [cytosol] → Hydrogen sulfide [periplasm]

119. Hydrogen transport diffusion (periplasm)
   Hydrogen [periplasm] ⇌ Hydrogen [cytosol]

120. 3-hydroxycinnamic acid transport via proton symport, reversible (periplasm)
   3-hydroxycinnamic acid [periplasm] + H+ [periplasm] ⇌ H+ [cytosol] + 3-hydroxycinnamic acid [cytosol]